NAD Metabolism in Lacticigenium naphtae DSM 19658
Subsystem of EMBL GEMs Lacticigenium naphtae DSM 19658, a genome-scale metabolic model of Lacticigenium naphtae DSM 19658. It holds 4 reactions and 4 genes.
The model file names no subsystems; reactions are grouped by the subsystem or pathway that their identifiers have in BiGG, VMH, KEGG or MetaCyc, so a group may be only a fragment of its pathway.

1. Nicotinamide ribonucleotide phosphohydrolase, EC 3.1.3.5
   H2O + NMN => Phosphate + N Ribosylnicotinamide C11H15N2O5  (cytosol)
   Genes: WP_027107836.1 or WP_051237929.1

2. Purine nucleoside phosphorylase, EC 2.4.2.1
   Phosphate + N Ribosylnicotinamide C11H15N2O5 <=> H+ + Nicotinamide + Alpha-D-Ribose 1-phosphate  (cytosol)
   Genes: WP_027107512.1 or WP_027108412.1

3. Nicotinate D-ribonucleotide synthase (ATP), EC 2.7.1.173
   ATP + Nicotinate D-ribonucleoside => ADP + H+ + Nicotinate D-ribonucleotide  (cytosol)
   Genes: WP_027107836.1 or WP_051237929.1

4. 5'-nucleotidase, EC 3.1.3.5
   H2O + Nicotinate D-ribonucleotide => Phosphate + Nicotinate D-ribonucleoside  (cytosol)
   Genes: WP_027107836.1